Alanine and Aspartate Metabolism in an organism or community that the file does not name
Subsystem of SRR9274992.asm1 (Gibbons-Lab/2021_microbiome_course_data), a genome-scale metabolic model of an organism or community that the file does not name. It holds 7 reactions and 12 genes.
The model file names no subsystems; reactions are grouped by the subsystem or pathway that their identifiers have in BiGG, VMH, KEGG or MetaCyc, so a group may be only a fragment of its pathway.

1. Alanine racemase (ALAR), EC 5.1.1.1
   L-Alanine ⇌ D-Alanine  (cytosol)
   Genes: k141_41_128 or k141_49_171

2. L-alanine transaminase (ALATA_L), EC 2.6.1.2
   2-Oxoglutarate + L-Alanine ⇌ L-Glutamate + Pyruvate  (cytosol)
   Genes: k141_10_10 or k141_23_28 or k141_3_5 or k141_43_3

3. Aspartate transaminase (ASPTA), EC 2.6.1.1
   2-Oxoglutarate + L-Aspartate ⇌ L-Glutamate + Oxaloacetate  (cytosol)
   Genes: k141_10_10 or k141_23_28 or k141_3_5 or k141_40_34 or k141_8_22

4. L-asparaginase (ASNN), EC 3.5.1.1, 3.5.1.38, 3.5.5.4
   L-Asparagine + H2O → L-Aspartate + Ammonium  (cytosol)
   Genes: k141_22_35 or k141_49_163

5. Asparagine synthase (glutamine-hydrolysing) (ASNS1), EC 6.3.5.4
   L-Aspartate + ATP + L-Glutamine + H2O → AMP + L-Asparagine + L-Glutamate + H+ + Diphosphate  (cytosol)
   Genes: k141_22_35

6. L-aspartate oxidase (ASPO1), EC 1.4.3.16, 1.4.3.2
   L-Aspartate + H2O + O2 → Hydrogen peroxide + Ammonium + Oxaloacetate  (cytosol)
   Genes: k141_19_73

7. L-aspartase (ASPT), EC 4.3.1.1
   L-Aspartate → Fumarate + Ammonium  (cytosol)
   Genes: k141_41_66

Genes: k141_41_128, k141_49_171, k141_10_10, k141_23_28, k141_3_5, k141_43_3, k141_22_35, k141_49_163, k141_19_73, k141_41_66, k141_40_34, k141_8_22